Path2Models BMID000000142107: Biosynthesis of unsaturated fatty acids
Organism: Mycobacterium tuberculosis KZN 605
12 reactions and 11 genes.
The model assigns no subsystems; reactions are grouped by the KEGG pathway of their KEGG reaction, so a group may be only a fragment of its pathway. Arrows are two-way because the pipeline did not curate directions.

1. Acyl-[acyl-carrier-protein],hydrogen-donor:oxygen oxidoreductase (MNXR59480_i), EC 1.14.19.2
   Oleoyl-[acyl-carrier protein] + 2 H2O + an oxidized electron acceptor ⇌ Octadecanoyl-[acyl-carrier protein] + AH2 + dioxygen  (intracellular)
   Genes: TBXG_000831 or TBXG_002870

2. R07765 (MNXR1839_i), EC 1.3.1.93
   H(+) + NADH(2-) + (2E)-Octadecenoyl-[acp] ⇌ Octadecanoyl-[acyl-carrier protein] + NAD(+)  (intracellular)
   Genes: TBXG_001435

3. steroyl-CoA,hydrogen-donor:oxygen oxidoreductase (MNXR14994_i), EC 1.14.19.1
   2 H(+) + 2 ferrocytochrome b5 + stearoyl-CoA(4-) + dioxygen ⇌ 2 ferricytochrome b5 + 2 H2O + oleoyl-CoA(4-)  (intracellular)
   Genes: TBXG_000831 or TBXG_002870

4. Oleoyl-CoA hydrolase (MNXR1991_i), EC 3.1.2.-, 3.1.2.2, 3.1.2.20
   H2O + oleoyl-CoA(4-) ⇌ H(+) + CoA + oleate  (intracellular)
   Genes: TBXG_001355 or TBXG_002358

5. R07763 (MNXR192_i), EC 1.1.1.100
   H(+) + 3-Oxostearoyl-[acp] + NADPH ⇌ 3-Hydroxyoctadecanoyl-[acp] + NADP(+)  (intracellular)
   Genes: TBXG_000245 or TBXG_002608 or TBXG_003518 or TBXG_003574 or TBXG_001435

6. R07764 (MNXR148_i), EC 4.2.1.134
   H2O + (2E)-Octadecenoyl-[acp] ⇌ 3-Hydroxyoctadecanoyl-[acp]  (intracellular)
   Genes: TBXG_001435

7. R07759 (MNXR60504_i), EC 1.1.1.-, 1.1.1.211, 1.1.1.330
   H(+) + 3-oxooctadecanoyl-CoA(4-) + NADPH ⇌ 3-hydroxyoctadecanoyl-CoA(4-) + NADP(+)  (intracellular)
   Genes: TBXG_000245 or TBXG_002608 or TBXG_003518 or TBXG_003574

8. R07762 (MNXR36453_i), EC 2.3.1.179, 2.3.1.199, 2.3.1.41
   CO(2) + 3-Oxostearoyl-[acp] + holo-[acyl-carrier protein] ⇌ carboxyacetyl-[acyl-carrier protein] + palmitoyl-[acyl-carrier protein]  (intracellular)
   Genes: TBXG_001435

9. R07951 (MNXR44311_i), EC 4.2.1.-
   H2O + (2E,6Z,9Z,12Z,15Z,18Z)-Tetracosahexa-2,6,9,12,15,18-enoyl-CoA ⇌ (6Z,9Z,12Z,15Z,18Z)-3-Hydroxytetracosapenta-6,9,12,15,18-enoyl-CoA  (intracellular)
   Genes: TBXG_003109

10. Stearoyl-CoA hydrolase (MNXR1990_i), EC 3.1.2.2, 3.1.2.20
   H2O + stearoyl-CoA(4-) ⇌ H(+) + CoA + stearate  (intracellular)
   Genes: TBXG_001355 or TBXG_002358

11. Palmitoyl-CoA hydrolase (MNXR1988_i), EC 3.1.2.2, 3.1.2.22
   H2O + palmitoyl-CoA ⇌ H(+) + palmitate + CoA  (intracellular)
   Genes: TBXG_001355 or TBXG_002358 or TBXG_001777

12. R07935 (MNXR44302_i), EC 4.2.1.-, 4.2.1.74
   H2O + (2E,6Z,9Z,12Z,15Z,18Z,21Z)-Tetracosahepta-2,6,9,12,15,18,21-enoyl- CoA ⇌ (6Z,9Z,12Z,15Z,18Z,21Z)-3-Hydroxytetracosahexa-6,9,12,15,18,21- enoyl-CoA  (intracellular)
   Genes: TBXG_003109

Genes: TBXG_000831, TBXG_002870, TBXG_000245, TBXG_002608, TBXG_003518, TBXG_003574, TBXG_001435, TBXG_003109, TBXG_001355, TBXG_002358, TBXG_001777